GLN transport in Acinetobacter baumannii strain 470.2122
Subsystem of iCN718 strain model 470.2122, a genome-scale metabolic model of Acinetobacter baumannii strain 470.2122. It holds 3 reactions.

1. L-glutamine transport via diffusion (GLNt)
   L-Glutamine [extracellular space] => L-Glutamine [cytosol]

2. L-glutamine transport via ABC system (GLNabc), EC 3.6.3.21
   ATP C10H12N5O13P3 [cytosol] + L-Glutamine [extracellular space] + H2O [cytosol] => ADP C10H12N5O10P2 [cytosol] + L-Glutamine [cytosol] + H+ [cytosol] + Phosphate [cytosol]

3. L glutamine reversible transport via proton symport (GLNt2r)
   L-Glutamine [extracellular space] + H+ [extracellular space] => L-Glutamine [cytosol] + H+ [cytosol]